Lipopolysaccharide biosynthesis in Xanthomonas axonopodis pv. citrumelo F1
Subsystem of Path2Models BMID000000140225, a genome-scale metabolic model of Xanthomonas axonopodis pv. citrumelo F1. It holds 13 reactions and 14 genes.
The model assigns no subsystems; reactions are grouped by the KEGG pathway of their KEGG reaction, so a group may be only a fragment of its pathway. Arrows are two-way because the pipeline did not curate directions.

- (KDO)2-(lauroyl)-lipid IVA + holo-[acyl-carrier protein] <-> a dodecanoyl-[acp] + (KDO)2-lipid IVA in the intracellular. R05146 (EC 2.3.1.-), encoded by XACM_3357 or XACM_3689.
- H(+) + CMP + (KDO)2-lipid IVA <-> (KDO)-lipid IVA + CMP-3-deoxy-D-manno-octulosonate in the intracellular. CMP-3-deoxy-D-manno-oct-2-ulosonate:(KDO)-lipid IVA 3-deoxy-D-manno-oct-2-ulosonate transferase (EC 2.4.99.13), encoded by XACM_3356.
- H(+) + diphosphate(3-) + CMP-3-deoxy-D-manno-octulosonate <-> CTP(3-) + 3-deoxy-D-manno-octulosonate in the intracellular. CTP:3-deoxy-D-manno-octulosonate cytidylyltransferase (EC 2.7.7.38), encoded by XACM_1980 or XACM_2197.
- phosphate + 3-deoxy-D-manno-octulosonate <-> 8-phosphonato-3-deoxy-D-manno-oct-2-ulosonate(3-) + H2O in the intracellular. 3-Deoxy-D-manno-octulosonate-8-phosphate 8-phosphohydrolase (EC 3.1.3.45), encoded by XACM_2900.
- D-arabinose 5-phosphate + H2O + phosphoenolpyruvate <-> 8-phosphonato-3-deoxy-D-manno-oct-2-ulosonate(3-) + phosphate in the intracellular. phosphoenolpyruvate:D-arabinose-5-phosphate C-(1-carboxyvinyl)transferase (phosphate-hydrolysing, 2-carboxy-2-oxoethyl-forming) (EC 2.5.1.55, 4.1.2.16), encoded by XACM_1738.
- H(+) + (KDO)-lipid IVA + CMP <-> lipid IVA(4-) + CMP-3-deoxy-D-manno-octulosonate in the intracellular. CMP-3-deoxy-D-manno-oct-2-ulosonate:lipid IVA 3-deoxy-D-manno-oct-2-ulosonate transferase (EC 2.4.99.12), encoded by XACM_3356.
- H(+) + lipid IVA(4-) + ADP <-> lipid A disaccharide + ATP in the intracellular. ATP:2,3,2',3'-tetrakis(3-hydroxytetradecanoyl)-D-glucosaminyl-beta-D-1,6-glucosaminyl-alpha-phosphate 4-O'-phosphotransferase (EC 2.7.1.130), encoded by XACM_2196.
- H(+) + lipid A disaccharide + UDP <-> UDP-2,3-bis(3-hydroxytetradecanoyl)-D-glucosamine(2-) + lipid X(2-) in the intracellular. UDP-2,3-bis(3-hydroxytetradecanoyl)glucosamine:2,3-bis-(3-hydroxytetradecanoyl)-alpha-D-glucosaminyl-1-phosphate 2,3-bis(3-hydroxytetradecanoyl)-glucosaminyltransferase (EC 2.4.1.182), encoded by XACM_1397.
- 2 H(+) + lipid X(2-) + UMP(2-) <-> UDP-2,3-bis(3-hydroxytetradecanoyl)-D-glucosamine(2-) + H2O in the intracellular. UDP-2,3-bis[(3R)-3-hydroxymyristoyl]-alpha-D-glucosamine 2,3-bis[(3R)-3-hydroxymyristoyl]-beta-D-glucosaminyl 1-phosphate phosphohydrolase (EC 3.6.1.54), encoded by XACM_1017.
- UDP-2,3-bis(3-hydroxytetradecanoyl)-D-glucosamine(2-) + holo-[acyl-carrier protein] <-> (3R)-3-Hydroxytetradecanoyl-[acyl-carrier protein] + UDP-3-O-[(3R)-3-hydroxytetradecanoyl]-D-glucosamine(1-) in the intracellular. (3R)-3-hydroxymyristoyl-[acyl-carrier protein]:UDP-3-O-[(3R)-3-hydroxymyristoyl]-alpha-D-glucosamine N-acetyltransferase (EC 2.3.1.191), encoded by XACM_1400.
- UDP-3-O-[(3R)-3-hydroxytetradecanoyl]-N-acetyl-alpha-D-glucosamine + holo-[acyl-carrier protein] <-> (3R)-3-Hydroxytetradecanoyl-[acyl-carrier protein] + UDP-N-acetyl-alpha-D-glucosamine(2-) in the intracellular. (R)-3-Hydroxytetradecanoly-[acyl-carrier-protein]:UDP-N-acetyl-glucosamine 3-O-(3-hydroxytetradecanoyl)transferase (EC 2.3.1.129), encoded by XACM_1398.
- H2O + UDP-3-O-[(3R)-3-hydroxytetradecanoyl]-N-acetyl-alpha-D-glucosamine <-> UDP-3-O-[(3R)-3-hydroxytetradecanoyl]-D-glucosamine(1-) + acetate in the intracellular. UDP-3-O-[(3R)-3-hydroxymyristoyl]-N-acetylglucosamine amidohydrolase (EC 3.5.1.108), encoded by XACM_0781.
- H(+) + 4-phospho-(KDO)-lipid IVA + ADP <-> (KDO)-lipid IVA + ATP in the intracellular. ATP:(KDO)-lipid IVA 3-deoxy-alpha-D-manno-oct-2-ulopyranose 4-phosphotransferase (EC 2.7.1.166), encoded by XACM_1053.

Genes: XACM_1980, XACM_2197, XACM_2900, XACM_2196, XACM_1397, XACM_3357, XACM_3689, XACM_3356, XACM_1017, XACM_1738, XACM_1400, XACM_0781, XACM_1398, XACM_1053